One subsystem of ecModel (SysBioChalmers/EnzymeConstrained_humanModels), a genome-scale metabolic model of Homo sapiens: 3102 reactions and 323 genes (part 12 of 13).

reaction | equation | compartment | EC | gene rule | PMID
Transport of 2-Oleoylglycerophosphocholine (arm) | ATP + H2O + 2-Oleoylglycerophosphocholine → pmet_PCHOL2OLE_HSABCt | cytosol | - | ATP8B1 or ATP8B2 or ABCA1 | -
Transport of 2-Oleoylglycerophosphocholine (No1) | 2.1786e-06 prot_O43520 [extracellular] + pmet_PCHOL2OLE_HSABCt [cytosol] → ADP [cytosol] + H+ [cytosol] + Pi [cytosol] + 2-Oleoylglycerophosphocholine [extracellular] | several | - | ATP8B1 | -
Transport of 2-Oleoylglycerophosphocholine (No2) | 2.1786e-06 prot_P98198 [extracellular] + pmet_PCHOL2OLE_HSABCt [cytosol] → ADP [cytosol] + H+ [cytosol] + Pi [cytosol] + 2-Oleoylglycerophosphocholine [extracellular] | several | - | ATP8B2 | -
Transport of 2-Oleoylglycerophosphocholine (No3) | 2.1786e-06 prot_O95477 [extracellular] + pmet_PCHOL2OLE_HSABCt [cytosol] → ADP [cytosol] + H+ [cytosol] + Pi [cytosol] + 2-Oleoylglycerophosphocholine [extracellular] | several | - | ABCA1 | -
Transport of 2-Stearoylglycerophosphocholine, Vescicular | 2-Stearoylglycerophosphocholine [extracellular] → 2-Stearoylglycerophosphocholine [cytosol] | several | - | - | -
Transport of 2-Stearoylglycerophosphocholine (arm) | ATP + H2O + 2-Stearoylglycerophosphocholine → pmet_PCHOL2STE_HSABCt | cytosol | - | ATP8B1 or ATP8B2 or ABCA1 | -
Transport of 2-Stearoylglycerophosphocholine (No1) | 2.1786e-06 prot_O43520 [extracellular] + pmet_PCHOL2STE_HSABCt [cytosol] → ADP [cytosol] + H+ [cytosol] + Pi [cytosol] + 2-Stearoylglycerophosphocholine [extracellular] | several | - | ATP8B1 | -
Transport of 2-Stearoylglycerophosphocholine (No2) | 2.1786e-06 prot_P98198 [extracellular] + pmet_PCHOL2STE_HSABCt [cytosol] → ADP [cytosol] + H+ [cytosol] + Pi [cytosol] + 2-Stearoylglycerophosphocholine [extracellular] | several | - | ATP8B2 | -
Transport of 2-Stearoylglycerophosphocholine (No3) | 2.1786e-06 prot_O95477 [extracellular] + pmet_PCHOL2STE_HSABCt [cytosol] → ADP [cytosol] + H+ [cytosol] + Pi [cytosol] + 2-Stearoylglycerophosphocholine [extracellular] | several | - | ABCA1 | -
Transport of 1-Arachidonoyl-Glycero-3-Phosphocholine, Vescicular | 1-Arachidonoyl-Glycero-3-Phosphocholine [extracellular] → 1-Arachidonoyl-Glycero-3-Phosphocholine [cytosol] | several | - | - | -
Transport of 1-Arachidonoyl-Glycero-3-Phosphocholine (arm) | ATP + H2O + 1-Arachidonoyl-Glycero-3-Phosphocholine → pmet_PCHOLAR_HSABCt | cytosol | - | ATP8B1 or ATP8B2 or ABCA1 | -
Transport of 1-Arachidonoyl-Glycero-3-Phosphocholine (No1) | 2.1786e-06 prot_O43520 [extracellular] + pmet_PCHOLAR_HSABCt [cytosol] → ADP [cytosol] + H+ [cytosol] + Pi [cytosol] + 1-Arachidonoyl-Glycero-3-Phosphocholine [extracellular] | several | - | ATP8B1 | -
Transport of 1-Arachidonoyl-Glycero-3-Phosphocholine (No2) | 2.1786e-06 prot_P98198 [extracellular] + pmet_PCHOLAR_HSABCt [cytosol] → ADP [cytosol] + H+ [cytosol] + Pi [cytosol] + 1-Arachidonoyl-Glycero-3-Phosphocholine [extracellular] | several | - | ATP8B2 | -
Transport of 1-Arachidonoyl-Glycero-3-Phosphocholine (No3) | 2.1786e-06 prot_O95477 [extracellular] + pmet_PCHOLAR_HSABCt [cytosol] → ADP [cytosol] + H+ [cytosol] + Pi [cytosol] + 1-Arachidonoyl-Glycero-3-Phosphocholine [extracellular] | several | - | ABCA1 | -
Transport of 1-Docosahexaenoylglycerophosphocholine, Vescicular | 1-Docosahexaenoylglycerophosphocholine [extracellular] → 1-Docosahexaenoylglycerophosphocholine [cytosol] | several | - | - | -
Transport of 1-Docosahexaenoylglycerophosphocholine (arm) | ATP + H2O + 1-Docosahexaenoylglycerophosphocholine → pmet_PCHOLDOC_HSABCt | cytosol | - | ATP8B1 or ATP8B2 or ABCA1 | -
Transport of 1-Docosahexaenoylglycerophosphocholine (No1) | 2.1786e-06 prot_O43520 [extracellular] + pmet_PCHOLDOC_HSABCt [cytosol] → ADP [cytosol] + H+ [cytosol] + Pi [cytosol] + 1-Docosahexaenoylglycerophosphocholine [extracellular] | several | - | ATP8B1 | -
Transport of 1-Docosahexaenoylglycerophosphocholine (No2) | 2.1786e-06 prot_P98198 [extracellular] + pmet_PCHOLDOC_HSABCt [cytosol] → ADP [cytosol] + H+ [cytosol] + Pi [cytosol] + 1-Docosahexaenoylglycerophosphocholine [extracellular] | several | - | ATP8B2 | -
Transport of 1-Docosahexaenoylglycerophosphocholine (No3) | 2.1786e-06 prot_O95477 [extracellular] + pmet_PCHOLDOC_HSABCt [cytosol] → ADP [cytosol] + H+ [cytosol] + Pi [cytosol] + 1-Docosahexaenoylglycerophosphocholine [extracellular] | several | - | ABCA1 | -
Transport of 1-Eicosadienoylglycerophosphocholine (Delta 11, 14), Vescicular | 1-Eicosadienoylglycerophosphocholine (Delta 11,14) [extracellular] → 1-Eicosadienoylglycerophosphocholine (Delta 11,14) [cytosol] | several | - | - | -
Transport of 1-Eicosadienoylglycerophosphocholine (Delta 11, 14) (arm) | ATP + H2O + 1-Eicosadienoylglycerophosphocholine (Delta 11,14) → pmet_PCHOLEIC_HSABCt | cytosol | - | ATP8B1 or ATP8B2 or ABCA1 | -
Transport of 1-Eicosadienoylglycerophosphocholine (Delta 11, 14) (No1) | 2.1786e-06 prot_O43520 [extracellular] + pmet_PCHOLEIC_HSABCt [cytosol] → ADP [cytosol] + H+ [cytosol] + Pi [cytosol] + 1-Eicosadienoylglycerophosphocholine (Delta 11,14) [extracellular] | several | - | ATP8B1 | -
Transport of 1-Eicosadienoylglycerophosphocholine (Delta 11, 14) (No2) | 2.1786e-06 prot_P98198 [extracellular] + pmet_PCHOLEIC_HSABCt [cytosol] → ADP [cytosol] + H+ [cytosol] + Pi [cytosol] + 1-Eicosadienoylglycerophosphocholine (Delta 11,14) [extracellular] | several | - | ATP8B2 | -
Transport of 1-Eicosadienoylglycerophosphocholine (Delta 11, 14) (No3) | 2.1786e-06 prot_O95477 [extracellular] + pmet_PCHOLEIC_HSABCt [cytosol] → ADP [cytosol] + H+ [cytosol] + Pi [cytosol] + 1-Eicosadienoylglycerophosphocholine (Delta 11,14) [extracellular] | several | - | ABCA1 | -
Transport of 1-Eicosatrienoylglycerophosphocholine (Delta 11, 14, 17), Vescicular | 1-Eicosatrienoylglycerophosphocholine (Delta 11, 14, 17) [extracellular] → 1-Eicosatrienoylglycerophosphocholine (Delta 11, 14, 17) [cytosol] | several | - | - | -
Transport of 1-Eicosatrienoylglycerophosphocholine (Delta 11, 14, 17) (arm) | ATP + H2O + 1-Eicosatrienoylglycerophosphocholine (Delta 11, 14, 17) → pmet_PCHOLET_HSABCt | cytosol | - | ATP8B1 or ATP8B2 or ABCA1 | -
Transport of 1-Eicosatrienoylglycerophosphocholine (Delta 11, 14, 17) (No1) | 2.1786e-06 prot_O43520 [extracellular] + pmet_PCHOLET_HSABCt [cytosol] → ADP [cytosol] + H+ [cytosol] + Pi [cytosol] + 1-Eicosatrienoylglycerophosphocholine (Delta 11, 14, 17) [extracellular] | several | - | ATP8B1 | -
Transport of 1-Eicosatrienoylglycerophosphocholine (Delta 11, 14, 17) (No2) | 2.1786e-06 prot_P98198 [extracellular] + pmet_PCHOLET_HSABCt [cytosol] → ADP [cytosol] + H+ [cytosol] + Pi [cytosol] + 1-Eicosatrienoylglycerophosphocholine (Delta 11, 14, 17) [extracellular] | several | - | ATP8B2 | -
Transport of 1-Eicosatrienoylglycerophosphocholine (Delta 11, 14, 17) (No3) | 2.1786e-06 prot_O95477 [extracellular] + pmet_PCHOLET_HSABCt [cytosol] → ADP [cytosol] + H+ [cytosol] + Pi [cytosol] + 1-Eicosatrienoylglycerophosphocholine (Delta 11, 14, 17) [extracellular] | several | - | ABCA1 | -
Transport of 1-Heptadecanoylglycerophosphocholine, Vescicular | 1-Heptadecanoylglycerophosphocholine [extracellular] → 1-Heptadecanoylglycerophosphocholine [cytosol] | several | - | - | -
Transport of 1-Heptadecanoylglycerophosphocholine (arm) | ATP + H2O + 1-Heptadecanoylglycerophosphocholine → pmet_PCHOLHEP_HSABCt | cytosol | - | ATP8B1 or ATP8B2 or ABCA1 | -
Transport of 1-Heptadecanoylglycerophosphocholine (No1) | 2.1786e-06 prot_O43520 [extracellular] + pmet_PCHOLHEP_HSABCt [cytosol] → ADP [cytosol] + H+ [cytosol] + Pi [cytosol] + 1-Heptadecanoylglycerophosphocholine [extracellular] | several | - | ATP8B1 | -
Transport of 1-Heptadecanoylglycerophosphocholine (No2) | 2.1786e-06 prot_P98198 [extracellular] + pmet_PCHOLHEP_HSABCt [cytosol] → ADP [cytosol] + H+ [cytosol] + Pi [cytosol] + 1-Heptadecanoylglycerophosphocholine [extracellular] | several | - | ATP8B2 | -
Transport of 1-Heptadecanoylglycerophosphocholine (No3) | 2.1786e-06 prot_O95477 [extracellular] + pmet_PCHOLHEP_HSABCt [cytosol] → ADP [cytosol] + H+ [cytosol] + Pi [cytosol] + 1-Heptadecanoylglycerophosphocholine [extracellular] | several | - | ABCA1 | -
Transport of 1-Linoleoylglycerophosphocholine (Delta 9, 12), Vescicular | 1-Linoleoylglycerophosphocholine (Delta 9,12) [extracellular] → 1-Linoleoylglycerophosphocholine (Delta 9,12) [cytosol] | several | 3.6.3.44, 3.6.3.1 | - | -
Transport of 1-Linoleoylglycerophosphocholine (Delta 9, 12) (arm) | ATP + H2O + 1-Linoleoylglycerophosphocholine (Delta 9,12) → pmet_PCHOLLINL_HSABCt | cytosol | - | ATP8B1 or ATP8B2 or ABCA1 | -
Transport of 1-Linoleoylglycerophosphocholine (Delta 9, 12) (No1) | 2.1786e-06 prot_O43520 [extracellular] + pmet_PCHOLLINL_HSABCt [cytosol] → ADP [cytosol] + H+ [cytosol] + Pi [cytosol] + 1-Linoleoylglycerophosphocholine (Delta 9,12) [extracellular] | several | - | ATP8B1 | -
Transport of 1-Linoleoylglycerophosphocholine (Delta 9, 12) (No2) | 2.1786e-06 prot_P98198 [extracellular] + pmet_PCHOLLINL_HSABCt [cytosol] → ADP [cytosol] + H+ [cytosol] + Pi [cytosol] + 1-Linoleoylglycerophosphocholine (Delta 9,12) [extracellular] | several | - | ATP8B2 | -
Transport of 1-Linoleoylglycerophosphocholine (Delta 9, 12) (No3) | 2.1786e-06 prot_O95477 [extracellular] + pmet_PCHOLLINL_HSABCt [cytosol] → ADP [cytosol] + H+ [cytosol] + Pi [cytosol] + 1-Linoleoylglycerophosphocholine (Delta 9,12) [extracellular] | several | - | ABCA1 | -
Transport of 1-Myristoylglycerophosphocholine, Vescicular | 1-Myristoylglycerophosphocholine [extracellular] → 1-Myristoylglycerophosphocholine [cytosol] | several | - | - | -
Transport of 1-Myristoylglycerophosphocholine (arm) | ATP + H2O + 1-Myristoylglycerophosphocholine → pmet_PCHOLMYR_HsABCt | cytosol | - | ATP8B1 or ATP8B2 or ABCA1 | -
Transport of 1-Myristoylglycerophosphocholine (No1) | 2.1786e-06 prot_O43520 [extracellular] + pmet_PCHOLMYR_HsABCt [cytosol] → ADP [cytosol] + H+ [cytosol] + Pi [cytosol] + 1-Myristoylglycerophosphocholine [extracellular] | several | - | ATP8B1 | -
Transport of 1-Myristoylglycerophosphocholine (No2) | 2.1786e-06 prot_P98198 [extracellular] + pmet_PCHOLMYR_HsABCt [cytosol] → ADP [cytosol] + H+ [cytosol] + Pi [cytosol] + 1-Myristoylglycerophosphocholine [extracellular] | several | - | ATP8B2 | -
Transport of 1-Myristoylglycerophosphocholine (No3) | 2.1786e-06 prot_O95477 [extracellular] + pmet_PCHOLMYR_HsABCt [cytosol] → ADP [cytosol] + H+ [cytosol] + Pi [cytosol] + 1-Myristoylglycerophosphocholine [extracellular] | several | - | ABCA1 | -
Transport of 1-Pentadecanoylglycerophosphocholine, Sn1-Lpc (15:0), Vescicular | 1-Pentadecanoylglycerophosphocholine, Sn1-Lpc (15:0) [extracellular] → 1-Pentadecanoylglycerophosphocholine, Sn1-Lpc (15:0) [cytosol] | several | - | - | -
Transport of 1-Pentadecanoylglycerophosphocholine, Sn1-Lpc (15:0) (arm) | ATP + H2O + 1-Pentadecanoylglycerophosphocholine, Sn1-Lpc (15:0) → pmet_PCHOLN15_HSABCt | cytosol | - | ATP8B1 or ATP8B2 or ABCA1 | -
Transport of 1-Pentadecanoylglycerophosphocholine, Sn1-Lpc (15:0) (No1) | 2.1786e-06 prot_O43520 [extracellular] + pmet_PCHOLN15_HSABCt [cytosol] → ADP [cytosol] + H+ [cytosol] + Pi [cytosol] + 1-Pentadecanoylglycerophosphocholine, Sn1-Lpc (15:0) [extracellular] | several | - | ATP8B1 | -
Transport of 1-Pentadecanoylglycerophosphocholine, Sn1-Lpc (15:0) (No2) | 2.1786e-06 prot_P98198 [extracellular] + pmet_PCHOLN15_HSABCt [cytosol] → ADP [cytosol] + H+ [cytosol] + Pi [cytosol] + 1-Pentadecanoylglycerophosphocholine, Sn1-Lpc (15:0) [extracellular] | several | - | ATP8B2 | -
Transport of 1-Pentadecanoylglycerophosphocholine, Sn1-Lpc (15:0) (No3) | 2.1786e-06 prot_O95477 [extracellular] + pmet_PCHOLN15_HSABCt [cytosol] → ADP [cytosol] + H+ [cytosol] + Pi [cytosol] + 1-Pentadecanoylglycerophosphocholine, Sn1-Lpc (15:0) [extracellular] | several | - | ABCA1 | -
Transport of 1-Octadeca-Trienoylglycerophosphocholine, Sn1-Lpc (18:3, Delta 9, 12, 15), Vescicular | 1-Octadeca-Trienoylglycerophosphocholine, Sn1-Lpc (18:3, Delta 9, 12, 15) [extracellular] → 1-Octadeca-Trienoylglycerophosphocholine, Sn1-Lpc (18:3, Delta 9, 12, 15) [cytosol] | several | - | - | -
Transport of 1-Octadeca-Trienoylglycerophosphocholine, Sn1-Lpc (18:3, Delta 9, 12, 15) (arm) | ATP + H2O + 1-Octadeca-Trienoylglycerophosphocholine, Sn1-Lpc (18:3, Delta 9, 12, 15) → pmet_PCHOLN183_HSABCt | cytosol | - | ATP8B1 or ATP8B2 or ABCA1 | -
Transport of 1-Octadeca-Trienoylglycerophosphocholine, Sn1-Lpc (18:3, Delta 9, 12, 15) (No1) | 2.1786e-06 prot_O43520 [extracellular] + pmet_PCHOLN183_HSABCt [cytosol] → ADP [cytosol] + H+ [cytosol] + Pi [cytosol] + 1-Octadeca-Trienoylglycerophosphocholine, Sn1-Lpc (18:3, Delta 9, 12, 15) [extracellular] | several | - | ATP8B1 | -
Transport of 1-Octadeca-Trienoylglycerophosphocholine, Sn1-Lpc (18:3, Delta 9, 12, 15) (No2) | 2.1786e-06 prot_P98198 [extracellular] + pmet_PCHOLN183_HSABCt [cytosol] → ADP [cytosol] + H+ [cytosol] + Pi [cytosol] + 1-Octadeca-Trienoylglycerophosphocholine, Sn1-Lpc (18:3, Delta 9, 12, 15) [extracellular] | several | - | ATP8B2 | -
Transport of 1-Octadeca-Trienoylglycerophosphocholine, Sn1-Lpc (18:3, Delta 9, 12, 15) (No3) | 2.1786e-06 prot_O95477 [extracellular] + pmet_PCHOLN183_HSABCt [cytosol] → ADP [cytosol] + H+ [cytosol] + Pi [cytosol] + 1-Octadeca-Trienoylglycerophosphocholine, Sn1-Lpc (18:3, Delta 9, 12, 15) [extracellular] | several | - | ABCA1 | -
Transport of 1-Octadeca-Trienoylglycerophosphocholine, Sn1-Lpc (18:3, Delta 6, 9, 12), Vescicular | 1-Octadeca-Trienoylglycerophosphocholine, Sn1-Lpc (18:3, Delta 6, 9, 12) [extracellular] → 1-Octadeca-Trienoylglycerophosphocholine, Sn1-Lpc (18:3, Delta 6, 9, 12) [cytosol] | several | - | - | -
Transport of 1-Octadeca-Trienoylglycerophosphocholine, Sn1-Lpc (18:3, Delta 6, 9, 12) (arm) | ATP + H2O + 1-Octadeca-Trienoylglycerophosphocholine, Sn1-Lpc (18:3, Delta 6, 9, 12) → pmet_PCHOLN1836_HSABCt | cytosol | - | ATP8B1 or ATP8B2 or ABCA1 | -
Transport of 1-Octadeca-Trienoylglycerophosphocholine, Sn1-Lpc (18:3, Delta 6, 9, 12) (No1) | 2.1786e-06 prot_O43520 [extracellular] + pmet_PCHOLN1836_HSABCt [cytosol] → ADP [cytosol] + H+ [cytosol] + Pi [cytosol] + 1-Octadeca-Trienoylglycerophosphocholine, Sn1-Lpc (18:3, Delta 6, 9, 12) [extracellular] | several | - | ATP8B1 | -
Transport of 1-Octadeca-Trienoylglycerophosphocholine, Sn1-Lpc (18:3, Delta 6, 9, 12) (No2) | 2.1786e-06 prot_P98198 [extracellular] + pmet_PCHOLN1836_HSABCt [cytosol] → ADP [cytosol] + H+ [cytosol] + Pi [cytosol] + 1-Octadeca-Trienoylglycerophosphocholine, Sn1-Lpc (18:3, Delta 6, 9, 12) [extracellular] | several | - | ATP8B2 | -
Transport of 1-Octadeca-Trienoylglycerophosphocholine, Sn1-Lpc (18:3, Delta 6, 9, 12) (No3) | 2.1786e-06 prot_O95477 [extracellular] + pmet_PCHOLN1836_HSABCt [cytosol] → ADP [cytosol] + H+ [cytosol] + Pi [cytosol] + 1-Octadeca-Trienoylglycerophosphocholine, Sn1-Lpc (18:3, Delta 6, 9, 12) [extracellular] | several | - | ABCA1 | -
Transport of 1-NoNADecanoylglycerophosphocholine, Sn1-Lpc (19:0), Vescicular | 1-Nonadecanoylglycerophosphocholine, Sn1-Lpc (19:0) [extracellular] → 1-Nonadecanoylglycerophosphocholine, Sn1-Lpc (19:0) [cytosol] | several | 3.6.3.44, 3.6.3.1 | - | -
Transport of 1-NoNADecanoylglycerophosphocholine, Sn1-Lpc (19:0) (arm) | ATP + H2O + 1-Nonadecanoylglycerophosphocholine, Sn1-Lpc (19:0) → pmet_PCHOLN19_HSABCt | cytosol | - | ATP8B1 or ATP8B2 or ABCA1 | -
Transport of 1-NoNADecanoylglycerophosphocholine, Sn1-Lpc (19:0) (No1) | 2.1786e-06 prot_O43520 [extracellular] + pmet_PCHOLN19_HSABCt [cytosol] → ADP [cytosol] + H+ [cytosol] + Pi [cytosol] + 1-Nonadecanoylglycerophosphocholine, Sn1-Lpc (19:0) [extracellular] | several | - | ATP8B1 | -
Transport of 1-NoNADecanoylglycerophosphocholine, Sn1-Lpc (19:0) (No2) | 2.1786e-06 prot_P98198 [extracellular] + pmet_PCHOLN19_HSABCt [cytosol] → ADP [cytosol] + H+ [cytosol] + Pi [cytosol] + 1-Nonadecanoylglycerophosphocholine, Sn1-Lpc (19:0) [extracellular] | several | - | ATP8B2 | -
Transport of 1-NoNADecanoylglycerophosphocholine, Sn1-Lpc (19:0) (No3) | 2.1786e-06 prot_O95477 [extracellular] + pmet_PCHOLN19_HSABCt [cytosol] → ADP [cytosol] + H+ [cytosol] + Pi [cytosol] + 1-Nonadecanoylglycerophosphocholine, Sn1-Lpc (19:0) [extracellular] | several | - | ABCA1 | -
Transport of 1-Eicosenoylglycerophosphocholine (Delta 11) , Sn1-Lpc (20:1), Vescicular | 1-Eicosenoylglycerophosphocholine (Delta 11) ,Sn1-Lpc (20:1) [extracellular] → 1-Eicosenoylglycerophosphocholine (Delta 11) ,Sn1-Lpc (20:1) [cytosol] | several | 3.6.3.44, 3.6.3.1 | - | -
Transport of 1-Eicosenoylglycerophosphocholine (Delta 11) , Sn1-Lpc (20:1) (arm) | ATP + H2O + 1-Eicosenoylglycerophosphocholine (Delta 11) ,Sn1-Lpc (20:1) → pmet_PCHOLN201_HSABCt | cytosol | - | ATP8B1 or ATP8B2 or ABCA1 | -
Transport of 1-Eicosenoylglycerophosphocholine (Delta 11) , Sn1-Lpc (20:1) (No1) | 2.1786e-06 prot_O43520 [extracellular] + pmet_PCHOLN201_HSABCt [cytosol] → ADP [cytosol] + H+ [cytosol] + Pi [cytosol] + 1-Eicosenoylglycerophosphocholine (Delta 11) ,Sn1-Lpc (20:1) [extracellular] | several | - | ATP8B1 | -
Transport of 1-Eicosenoylglycerophosphocholine (Delta 11) , Sn1-Lpc (20:1) (No2) | 2.1786e-06 prot_P98198 [extracellular] + pmet_PCHOLN201_HSABCt [cytosol] → ADP [cytosol] + H+ [cytosol] + Pi [cytosol] + 1-Eicosenoylglycerophosphocholine (Delta 11) ,Sn1-Lpc (20:1) [extracellular] | several | - | ATP8B2 | -
Transport of 1-Eicosenoylglycerophosphocholine (Delta 11) , Sn1-Lpc (20:1) (No3) | 2.1786e-06 prot_O95477 [extracellular] + pmet_PCHOLN201_HSABCt [cytosol] → ADP [cytosol] + H+ [cytosol] + Pi [cytosol] + 1-Eicosenoylglycerophosphocholine (Delta 11) ,Sn1-Lpc (20:1) [extracellular] | several | - | ABCA1 | -
Transport of 1-Dihomo-Linolenoylglycerophosphocholine (20:3, Delta 8, 11, 14), Lysopc A C20:3, Vescicular | 1-Dihomo-Linolenoylglycerophosphocholine (20:3, Delta 8, 11, 14), Lysopc A C20:3 [extracellular] → 1-Dihomo-Linolenoylglycerophosphocholine (20:3, Delta 8, 11, 14), Lysopc A C20:3 [cytosol] | several | 3.6.3.44, 3.6.3.1 | - | -
Transport of 1-Dihomo-Linolenoylglycerophosphocholine (20:3, Delta 8, 11, 14), Lysopc A C20:3 (arm) | ATP + H2O + 1-Dihomo-Linolenoylglycerophosphocholine (20:3, Delta 8, 11, 14), Lysopc A C20:3 → pmet_PCHOLN203_HSABCt | cytosol | - | ATP8B1 or ATP8B2 or ABCA1 | -
Transport of 1-Dihomo-Linolenoylglycerophosphocholine (20:3, Delta 8, 11, 14), Lysopc A C20:3 (No1) | 2.1786e-06 prot_O43520 [extracellular] + pmet_PCHOLN203_HSABCt [cytosol] → ADP [cytosol] + H+ [cytosol] + Pi [cytosol] + 1-Dihomo-Linolenoylglycerophosphocholine (20:3, Delta 8, 11, 14), Lysopc A C20:3 [extracellular] | several | - | ATP8B1 | -
Transport of 1-Dihomo-Linolenoylglycerophosphocholine (20:3, Delta 8, 11, 14), Lysopc A C20:3 (No2) | 2.1786e-06 prot_P98198 [extracellular] + pmet_PCHOLN203_HSABCt [cytosol] → ADP [cytosol] + H+ [cytosol] + Pi [cytosol] + 1-Dihomo-Linolenoylglycerophosphocholine (20:3, Delta 8, 11, 14), Lysopc A C20:3 [extracellular] | several | - | ATP8B2 | -
Transport of 1-Dihomo-Linolenoylglycerophosphocholine (20:3, Delta 8, 11, 14), Lysopc A C20:3 (No3) | 2.1786e-06 prot_O95477 [extracellular] + pmet_PCHOLN203_HSABCt [cytosol] → ADP [cytosol] + H+ [cytosol] + Pi [cytosol] + 1-Dihomo-Linolenoylglycerophosphocholine (20:3, Delta 8, 11, 14), Lysopc A C20:3 [extracellular] | several | - | ABCA1 | -
Transport of 1-Eicosatetraenoylglycerophosphocholine (Delta 8, 11, 14, 17), Sn1-Lpc (20:4), Vescicular | 1-Eicosatetraenoylglycerophosphocholine (Delta 8, 11, 14, 17), Sn1-Lpc (20:4) [extracellular] → 1-Eicosatetraenoylglycerophosphocholine (Delta 8, 11, 14, 17), Sn1-Lpc (20:4) [cytosol] | several | 3.6.3.44, 3.6.3.1 | - | -
Transport of 1-Eicosatetraenoylglycerophosphocholine (Delta 8, 11, 14, 17), Sn1-Lpc (20:4) (arm) | ATP + H2O + 1-Eicosatetraenoylglycerophosphocholine (Delta 8, 11, 14, 17), Sn1-Lpc (20:4) → pmet_PCHOLN204_HSABCt | cytosol | - | ATP8B1 or ATP8B2 or ABCA1 | -
Transport of 1-Eicosatetraenoylglycerophosphocholine (Delta 8, 11, 14, 17), Sn1-Lpc (20:4) (No1) | 2.1786e-06 prot_O43520 [extracellular] + pmet_PCHOLN204_HSABCt [cytosol] → ADP [cytosol] + H+ [cytosol] + Pi [cytosol] + 1-Eicosatetraenoylglycerophosphocholine (Delta 8, 11, 14, 17), Sn1-Lpc (20:4) [extracellular] | several | - | ATP8B1 | -
Transport of 1-Eicosatetraenoylglycerophosphocholine (Delta 8, 11, 14, 17), Sn1-Lpc (20:4) (No2) | 2.1786e-06 prot_P98198 [extracellular] + pmet_PCHOLN204_HSABCt [cytosol] → ADP [cytosol] + H+ [cytosol] + Pi [cytosol] + 1-Eicosatetraenoylglycerophosphocholine (Delta 8, 11, 14, 17), Sn1-Lpc (20:4) [extracellular] | several | - | ATP8B2 | -
Transport of 1-Eicosatetraenoylglycerophosphocholine (Delta 8, 11, 14, 17), Sn1-Lpc (20:4) (No3) | 2.1786e-06 prot_O95477 [extracellular] + pmet_PCHOLN204_HSABCt [cytosol] → ADP [cytosol] + H+ [cytosol] + Pi [cytosol] + 1-Eicosatetraenoylglycerophosphocholine (Delta 8, 11, 14, 17), Sn1-Lpc (20:4) [extracellular] | several | - | ABCA1 | -
Transport of 1-Eicosapentenoylglycerophosphocholine (Delta 5, 8, 11, 14, 17), Sn1-Lpc (20:5), Vescicular | 1-Eicosapentenoylglycerophosphocholine (Delta 5, 8, 11, 14, 17), Sn1-Lpc (20:5) [extracellular] → 1-Eicosapentenoylglycerophosphocholine (Delta 5, 8, 11, 14, 17), Sn1-Lpc (20:5) [cytosol] | several | 3.6.3.44, 3.6.3.1 | - | -
Transport of 1-Eicosapentenoylglycerophosphocholine (Delta 5, 8, 11, 14, 17), Sn1-Lpc (20:5) (arm) | ATP + H2O + 1-Eicosapentenoylglycerophosphocholine (Delta 5, 8, 11, 14, 17), Sn1-Lpc (20:5) → pmet_PCHOLN205_HSABCt | cytosol | - | ATP8B1 or ATP8B2 or ABCA1 | -
Transport of 1-Eicosapentenoylglycerophosphocholine (Delta 5, 8, 11, 14, 17), Sn1-Lpc (20:5) (No1) | 2.1786e-06 prot_O43520 [extracellular] + pmet_PCHOLN205_HSABCt [cytosol] → ADP [cytosol] + H+ [cytosol] + Pi [cytosol] + 1-Eicosapentenoylglycerophosphocholine (Delta 5, 8, 11, 14, 17), Sn1-Lpc (20:5) [extracellular] | several | - | ATP8B1 | -
Transport of 1-Eicosapentenoylglycerophosphocholine (Delta 5, 8, 11, 14, 17), Sn1-Lpc (20:5) (No2) | 2.1786e-06 prot_P98198 [extracellular] + pmet_PCHOLN205_HSABCt [cytosol] → ADP [cytosol] + H+ [cytosol] + Pi [cytosol] + 1-Eicosapentenoylglycerophosphocholine (Delta 5, 8, 11, 14, 17), Sn1-Lpc (20:5) [extracellular] | several | - | ATP8B2 | -
Transport of 1-Eicosapentenoylglycerophosphocholine (Delta 5, 8, 11, 14, 17), Sn1-Lpc (20:5) (No3) | 2.1786e-06 prot_O95477 [extracellular] + pmet_PCHOLN205_HSABCt [cytosol] → ADP [cytosol] + H+ [cytosol] + Pi [cytosol] + 1-Eicosapentenoylglycerophosphocholine (Delta 5, 8, 11, 14, 17), Sn1-Lpc (20:5) [extracellular] | several | - | ABCA1 | -
Transport of 1-Docosatetraenoylglycerophosphocholine (Delta 7, 10, 13, 16), Sn1-Lpc (22:4), Vescicular | 1-Docosatetraenoylglycerophosphocholine (Delta 7, 10, 13, 16), Sn1-Lpc (22:4) [extracellular] → 1-Docosatetraenoylglycerophosphocholine (Delta 7, 10, 13, 16), Sn1-Lpc (22:4) [cytosol] | several | 3.6.3.44, 3.6.3.1 | - | -
Transport of 1-Docosatetraenoylglycerophosphocholine (Delta 7, 10, 13, 16), Sn1-Lpc (22:4) (arm) | ATP + H2O + 1-Docosatetraenoylglycerophosphocholine (Delta 7, 10, 13, 16), Sn1-Lpc (22:4) → pmet_PCHOLN224_HSABCt | cytosol | - | ATP8B1 or ATP8B2 or ABCA1 | -
Transport of 1-Docosatetraenoylglycerophosphocholine (Delta 7, 10, 13, 16), Sn1-Lpc (22:4) (No1) | 2.1786e-06 prot_O43520 [extracellular] + pmet_PCHOLN224_HSABCt [cytosol] → ADP [cytosol] + H+ [cytosol] + Pi [cytosol] + 1-Docosatetraenoylglycerophosphocholine (Delta 7, 10, 13, 16), Sn1-Lpc (22:4) [extracellular] | several | - | ATP8B1 | -
Transport of 1-Docosatetraenoylglycerophosphocholine (Delta 7, 10, 13, 16), Sn1-Lpc (22:4) (No2) | 2.1786e-06 prot_P98198 [extracellular] + pmet_PCHOLN224_HSABCt [cytosol] → ADP [cytosol] + H+ [cytosol] + Pi [cytosol] + 1-Docosatetraenoylglycerophosphocholine (Delta 7, 10, 13, 16), Sn1-Lpc (22:4) [extracellular] | several | - | ATP8B2 | -
Transport of 1-Docosatetraenoylglycerophosphocholine (Delta 7, 10, 13, 16), Sn1-Lpc (22:4) (No3) | 2.1786e-06 prot_O95477 [extracellular] + pmet_PCHOLN224_HSABCt [cytosol] → ADP [cytosol] + H+ [cytosol] + Pi [cytosol] + 1-Docosatetraenoylglycerophosphocholine (Delta 7, 10, 13, 16), Sn1-Lpc (22:4) [extracellular] | several | - | ABCA1 | -
Transport of 1-Docosapentenoylglycerophosphocholine (Delta 7, 10, 13, 16, 19), Sn1-Lpc (22:5)-W3, Vescicular | 1-Docosapentenoylglycerophosphocholine (Delta 7, 10, 13, 16, 19), Sn1-Lpc (22:5)-W3 [extracellular] → 1-Docosapentenoylglycerophosphocholine (Delta 7, 10, 13, 16, 19), Sn1-Lpc (22:5)-W3 [cytosol] | several | 3.6.3.44, 3.6.3.1 | - | -
Transport of 1-Docosapentenoylglycerophosphocholine (Delta 7, 10, 13, 16, 19), Sn1-Lpc (22:5)-W3 (arm) | ATP + H2O + 1-Docosapentenoylglycerophosphocholine (Delta 7, 10, 13, 16, 19), Sn1-Lpc (22:5)-W3 → pmet_PCHOLN225_HSABCt | cytosol | - | ATP8B1 or ATP8B2 or ABCA1 | -
Transport of 1-Docosapentenoylglycerophosphocholine (Delta 7, 10, 13, 16, 19), Sn1-Lpc (22:5)-W3 (No1) | 2.1786e-06 prot_O43520 [extracellular] + pmet_PCHOLN225_HSABCt [cytosol] → ADP [cytosol] + H+ [cytosol] + Pi [cytosol] + 1-Docosapentenoylglycerophosphocholine (Delta 7, 10, 13, 16, 19), Sn1-Lpc (22:5)-W3 [extracellular] | several | - | ATP8B1 | -
Transport of 1-Docosapentenoylglycerophosphocholine (Delta 7, 10, 13, 16, 19), Sn1-Lpc (22:5)-W3 (No2) | 2.1786e-06 prot_P98198 [extracellular] + pmet_PCHOLN225_HSABCt [cytosol] → ADP [cytosol] + H+ [cytosol] + Pi [cytosol] + 1-Docosapentenoylglycerophosphocholine (Delta 7, 10, 13, 16, 19), Sn1-Lpc (22:5)-W3 [extracellular] | several | - | ATP8B2 | -
Transport of 1-Docosapentenoylglycerophosphocholine (Delta 7, 10, 13, 16, 19), Sn1-Lpc (22:5)-W3 (No3) | 2.1786e-06 prot_O95477 [extracellular] + pmet_PCHOLN225_HSABCt [cytosol] → ADP [cytosol] + H+ [cytosol] + Pi [cytosol] + 1-Docosapentenoylglycerophosphocholine (Delta 7, 10, 13, 16, 19), Sn1-Lpc (22:5)-W3 [extracellular] | several | - | ABCA1 | -
Transport of 1-Docosapentenoylglycerophosphocholine (Delta 4, 7, 10, 13, 16), Sn1-Lpc (22:5)-W6, Vescicular | 1-Docosapentenoylglycerophosphocholine (Delta 4, 7, 10, 13, 16), Sn1-Lpc (22:5)-W6 [extracellular] → 1-Docosapentenoylglycerophosphocholine (Delta 4, 7, 10, 13, 16), Sn1-Lpc (22:5)-W6 [cytosol] | several | 3.6.3.44, 3.6.3.1 | - | -
Transport of 1-Docosapentenoylglycerophosphocholine (Delta 4, 7, 10, 13, 16), Sn1-Lpc (22:5)-W6 (arm) | ATP + H2O + 1-Docosapentenoylglycerophosphocholine (Delta 4, 7, 10, 13, 16), Sn1-Lpc (22:5)-W6 → pmet_PCHOLN2254_HSABCt | cytosol | - | ATP8B1 or ATP8B2 or ABCA1 | -
Transport of 1-Docosapentenoylglycerophosphocholine (Delta 4, 7, 10, 13, 16), Sn1-Lpc (22:5)-W6 (No1) | 2.1786e-06 prot_O43520 [extracellular] + pmet_PCHOLN2254_HSABCt [cytosol] → ADP [cytosol] + H+ [cytosol] + Pi [cytosol] + 1-Docosapentenoylglycerophosphocholine (Delta 4, 7, 10, 13, 16), Sn1-Lpc (22:5)-W6 [extracellular] | several | - | ATP8B1 | -
Transport of 1-Docosapentenoylglycerophosphocholine (Delta 4, 7, 10, 13, 16), Sn1-Lpc (22:5)-W6 (No2) | 2.1786e-06 prot_P98198 [extracellular] + pmet_PCHOLN2254_HSABCt [cytosol] → ADP [cytosol] + H+ [cytosol] + Pi [cytosol] + 1-Docosapentenoylglycerophosphocholine (Delta 4, 7, 10, 13, 16), Sn1-Lpc (22:5)-W6 [extracellular] | several | - | ATP8B2 | -
Transport of 1-Docosapentenoylglycerophosphocholine (Delta 4, 7, 10, 13, 16), Sn1-Lpc (22:5)-W6 (No3) | 2.1786e-06 prot_O95477 [extracellular] + pmet_PCHOLN2254_HSABCt [cytosol] → ADP [cytosol] + H+ [cytosol] + Pi [cytosol] + 1-Docosapentenoylglycerophosphocholine (Delta 4, 7, 10, 13, 16), Sn1-Lpc (22:5)-W6 [extracellular] | several | - | ABCA1 | -
Transport of 1-Docosahexenoylglycerophosphocholine (Delta 4, 7, 10, 13, 16, 19), Sn1-Lpc (22:6), Vescicular | 1-Docosahexenoylglycerophosphocholine (Delta 4, 7, 10, 13, 16, 19), Sn1-Lpc (22:6) [extracellular] → 1-Docosahexenoylglycerophosphocholine (Delta 4, 7, 10, 13, 16, 19), Sn1-Lpc (22:6) [cytosol] | several | 3.6.3.44, 3.6.3.1 | - | -
Transport of 1-Docosahexenoylglycerophosphocholine (Delta 4, 7, 10, 13, 16, 19), Sn1-Lpc (22:6) (arm) | ATP + H2O + 1-Docosahexenoylglycerophosphocholine (Delta 4, 7, 10, 13, 16, 19), Sn1-Lpc (22:6) → pmet_PCHLN225_HSABCt | cytosol | - | ATP8B1 or ATP8B2 or ABCA1 | -
Transport of 1-Docosahexenoylglycerophosphocholine (Delta 4, 7, 10, 13, 16, 19), Sn1-Lpc (22:6) (No1) | 2.1786e-06 prot_O43520 [extracellular] + pmet_PCHLN225_HSABCt [cytosol] → ADP [cytosol] + H+ [cytosol] + Pi [cytosol] + 1-Docosahexenoylglycerophosphocholine (Delta 4, 7, 10, 13, 16, 19), Sn1-Lpc (22:6) [extracellular] | several | - | ATP8B1 | -
Transport of 1-Docosahexenoylglycerophosphocholine (Delta 4, 7, 10, 13, 16, 19), Sn1-Lpc (22:6) (No2) | 2.1786e-06 prot_P98198 [extracellular] + pmet_PCHLN225_HSABCt [cytosol] → ADP [cytosol] + H+ [cytosol] + Pi [cytosol] + 1-Docosahexenoylglycerophosphocholine (Delta 4, 7, 10, 13, 16, 19), Sn1-Lpc (22:6) [extracellular] | several | - | ATP8B2 | -
Transport of 1-Docosahexenoylglycerophosphocholine (Delta 4, 7, 10, 13, 16, 19), Sn1-Lpc (22:6) (No3) | 2.1786e-06 prot_O95477 [extracellular] + pmet_PCHLN225_HSABCt [cytosol] → ADP [cytosol] + H+ [cytosol] + Pi [cytosol] + 1-Docosahexenoylglycerophosphocholine (Delta 4, 7, 10, 13, 16, 19), Sn1-Lpc (22:6) [extracellular] | several | - | ABCA1 | -
Transport of 1-Lignocericylglycerophosphocholine (24:0), Lysopc A C24, Vescicular | 1-Lignocericylglycerophosphocholine (24:0), Lysopc A C24 [extracellular] → 1-Lignocericylglycerophosphocholine (24:0), Lysopc A C24 [cytosol] | several | 3.6.3.44, 3.6.3.1 | - | -
Transport of 1-Lignocericylglycerophosphocholine (24:0), Lysopc A C24 (arm) | ATP + H2O + 1-Lignocericylglycerophosphocholine (24:0), Lysopc A C24 → pmet_PCHOLN264_HSABCt | cytosol | - | ATP8B1 or ATP8B2 or ABCA1 | -
Transport of 1-Lignocericylglycerophosphocholine (24:0), Lysopc A C24 (No1) | 2.1786e-06 prot_O43520 [extracellular] + pmet_PCHOLN264_HSABCt [cytosol] → ADP [cytosol] + H+ [cytosol] + Pi [cytosol] + 1-Lignocericylglycerophosphocholine (24:0), Lysopc A C24 [extracellular] | several | - | ATP8B1 | -
Transport of 1-Lignocericylglycerophosphocholine (24:0), Lysopc A C24 (No2) | 2.1786e-06 prot_P98198 [extracellular] + pmet_PCHOLN264_HSABCt [cytosol] → ADP [cytosol] + H+ [cytosol] + Pi [cytosol] + 1-Lignocericylglycerophosphocholine (24:0), Lysopc A C24 [extracellular] | several | - | ATP8B2 | -
Transport of 1-Lignocericylglycerophosphocholine (24:0), Lysopc A C24 (No3) | 2.1786e-06 prot_O95477 [extracellular] + pmet_PCHOLN264_HSABCt [cytosol] → ADP [cytosol] + H+ [cytosol] + Pi [cytosol] + 1-Lignocericylglycerophosphocholine (24:0), Lysopc A C24 [extracellular] | several | - | ABCA1 | -
Transport of 1-Oleoylglycerophosphocholine (Delta 9), Vescicular | 1-Oleoylglycerophosphocholine (Delta 9) [extracellular] → 1-Oleoylglycerophosphocholine (Delta 9) [cytosol] | several | 3.6.3.44, 3.6.3.1 | - | -
Transport of 1-Oleoylglycerophosphocholine (Delta 9) (arm) | ATP + H2O + 1-Oleoylglycerophosphocholine (Delta 9) → pmet_PCHOLOLE_HSABCt | cytosol | - | ATP8B1 or ATP8B2 or ABCA1 | -
Transport of 1-Oleoylglycerophosphocholine (Delta 9) (No1) | 2.1786e-06 prot_O43520 [extracellular] + pmet_PCHOLOLE_HSABCt [cytosol] → ADP [cytosol] + H+ [cytosol] + Pi [cytosol] + 1-Oleoylglycerophosphocholine (Delta 9) [extracellular] | several | - | ATP8B1 | -
Transport of 1-Oleoylglycerophosphocholine (Delta 9) (No2) | 2.1786e-06 prot_P98198 [extracellular] + pmet_PCHOLOLE_HSABCt [cytosol] → ADP [cytosol] + H+ [cytosol] + Pi [cytosol] + 1-Oleoylglycerophosphocholine (Delta 9) [extracellular] | several | - | ATP8B2 | -
Transport of 1-Oleoylglycerophosphocholine (Delta 9) (No3) | 2.1786e-06 prot_O95477 [extracellular] + pmet_PCHOLOLE_HSABCt [cytosol] → ADP [cytosol] + H+ [cytosol] + Pi [cytosol] + 1-Oleoylglycerophosphocholine (Delta 9) [extracellular] | several | - | ABCA1 | -
Transport of 1-Palmitoylglycerophosphocholine, Vescicular | 1-Palmitoylglycerophosphocholine [extracellular] → 1-Palmitoylglycerophosphocholine [cytosol] | several | 3.6.3.44, 3.6.3.1 | - | -
Transport of 1-Palmitoylglycerophosphocholine (arm) | ATP + H2O + 1-Palmitoylglycerophosphocholine → pmet_PEPALM_HSASBCt | cytosol | - | ATP8B1 or ATP8B2 or ABCA1 | -
Transport of 1-Palmitoylglycerophosphocholine (No1) | 2.1786e-06 prot_O43520 [extracellular] + pmet_PEPALM_HSASBCt [cytosol] → ADP [cytosol] + H+ [cytosol] + Pi [cytosol] + 1-Palmitoylglycerophosphocholine [extracellular] | several | - | ATP8B1 | -
Transport of 1-Palmitoylglycerophosphocholine (No2) | 2.1786e-06 prot_P98198 [extracellular] + pmet_PEPALM_HSASBCt [cytosol] → ADP [cytosol] + H+ [cytosol] + Pi [cytosol] + 1-Palmitoylglycerophosphocholine [extracellular] | several | - | ATP8B2 | -
Transport of 1-Palmitoylglycerophosphocholine (No3) | 2.1786e-06 prot_O95477 [extracellular] + pmet_PEPALM_HSASBCt [cytosol] → ADP [cytosol] + H+ [cytosol] + Pi [cytosol] + 1-Palmitoylglycerophosphocholine [extracellular] | several | - | ABCA1 | -
Transport of 1-Palmitoleoylglycerophosphocholine (Delta 9), Vescicular | 1-Palmitoleoylglycerophosphocholine (Delta 9) [extracellular] → 1-Palmitoleoylglycerophosphocholine (Delta 9) [cytosol] | several | 3.6.3.44, 3.6.3.1 | - | -
Transport of 1-Palmitoleoylglycerophosphocholine (Delta 9) (arm) | ATP + H2O + 1-Palmitoleoylglycerophosphocholine (Delta 9) → pmet_PCHOLPALME-HSABCt | cytosol | - | ATP8B1 or ATP8B2 or ABCA1 | -
Transport of 1-Palmitoleoylglycerophosphocholine (Delta 9) (No1) | 2.1786e-06 prot_O43520 [extracellular] + pmet_PCHOLPALME-HSABCt [cytosol] → ADP [cytosol] + H+ [cytosol] + Pi [cytosol] + 1-Palmitoleoylglycerophosphocholine (Delta 9) [extracellular] | several | - | ATP8B1 | -
Transport of 1-Palmitoleoylglycerophosphocholine (Delta 9) (No2) | 2.1786e-06 prot_P98198 [extracellular] + pmet_PCHOLPALME-HSABCt [cytosol] → ADP [cytosol] + H+ [cytosol] + Pi [cytosol] + 1-Palmitoleoylglycerophosphocholine (Delta 9) [extracellular] | several | - | ATP8B2 | -
Transport of 1-Palmitoleoylglycerophosphocholine (Delta 9) (No3) | 2.1786e-06 prot_O95477 [extracellular] + pmet_PCHOLPALME-HSABCt [cytosol] → ADP [cytosol] + H+ [cytosol] + Pi [cytosol] + 1-Palmitoleoylglycerophosphocholine (Delta 9) [extracellular] | several | - | ABCA1 | -
Transport of 1-Stearoylglycerophosphocholine, Vescicular | 1-Stearoylglycerophosphocholine [extracellular] → 1-Stearoylglycerophosphocholine [cytosol] | several | 3.6.3.44, 3.6.3.1 | - | -
Transport of 1-Stearoylglycerophosphocholine (arm) | ATP + H2O + 1-Stearoylglycerophosphocholine → pmet_PCHOLSTE_HSABCt | cytosol | - | ATP8B1 or ATP8B2 or ABCA1 | -
Transport of 1-Stearoylglycerophosphocholine (No1) | 2.1786e-06 prot_O43520 [extracellular] + pmet_PCHOLSTE_HSABCt [cytosol] → ADP [cytosol] + H+ [cytosol] + Pi [cytosol] + 1-Stearoylglycerophosphocholine [extracellular] | several | - | ATP8B1 | -
Transport of 1-Stearoylglycerophosphocholine (No2) | 2.1786e-06 prot_P98198 [extracellular] + pmet_PCHOLSTE_HSABCt [cytosol] → ADP [cytosol] + H+ [cytosol] + Pi [cytosol] + 1-Stearoylglycerophosphocholine [extracellular] | several | - | ATP8B2 | -
Transport of 1-Stearoylglycerophosphocholine (No3) | 2.1786e-06 prot_O95477 [extracellular] + pmet_PCHOLSTE_HSABCt [cytosol] → ADP [cytosol] + H+ [cytosol] + Pi [cytosol] + 1-Stearoylglycerophosphocholine [extracellular] | several | - | ABCA1 | -
Transport of 1-Didecanoylglycerophosphoethanolamine (C12:0 Pe), Vescicular | 1-Didecanoylglycerophosphoethanolamine (C12:0 Pe) [extracellular] → 1-Didecanoylglycerophosphoethanolamine (C12:0 Pe) [cytosol] | several | 3.6.3.44, 3.6.3.1 | - | -
Transport of 1-Didecanoylglycerophosphoethanolamine (C12:0 Pe) (arm) | ATP + H2O + 1-Didecanoylglycerophosphoethanolamine (C12:0 Pe) → pmet_PE12_HSABCt | cytosol | - | ATP11A or ATP11C | -
Transport of 1-Didecanoylglycerophosphoethanolamine (C12:0 Pe) (No1) | pmet_PE12_HSABCt [cytosol] + 2.1786e-06 prot_P98196 [extracellular] → ADP [cytosol] + H+ [cytosol] + Pi [cytosol] + 1-Didecanoylglycerophosphoethanolamine (C12:0 Pe) [extracellular] | several | - | ATP11A | -
Transport of 1-Didecanoylglycerophosphoethanolamine (C12:0 Pe) (No2) | pmet_PE12_HSABCt [cytosol] + 2.1786e-06 prot_Q8NB49 [extracellular] → ADP [cytosol] + H+ [cytosol] + Pi [cytosol] + 1-Didecanoylglycerophosphoethanolamine (C12:0 Pe) [extracellular] | several | - | ATP11C | -
Transport of 1-Tridecanoylglycerophosphoethanolamine (C13:0 Pe), Vescicular | 1-Tridecanoylglycerophosphoethanolamine (C13:0 Pe) [extracellular] → 1-Tridecanoylglycerophosphoethanolamine (C13:0 Pe) [cytosol] | several | 3.6.3.44, 3.6.3.1 | - | -
Transport of 1-Tridecanoylglycerophosphoethanolamine (C13:0 Pe) (arm) | ATP + H2O + 1-Tridecanoylglycerophosphoethanolamine (C13:0 Pe) → pmet_Pe13_HSABCt | cytosol | - | ATP11A or ATP11C | -
Transport of 1-Tridecanoylglycerophosphoethanolamine (C13:0 Pe) (No1) | 2.1786e-06 prot_P98196 [extracellular] + pmet_Pe13_HSABCt [cytosol] → ADP [cytosol] + H+ [cytosol] + Pi [cytosol] + 1-Tridecanoylglycerophosphoethanolamine (C13:0 Pe) [extracellular] | several | - | ATP11A | -
Transport of 1-Tridecanoylglycerophosphoethanolamine (C13:0 Pe) (No2) | 2.1786e-06 prot_Q8NB49 [extracellular] + pmet_Pe13_HSABCt [cytosol] → ADP [cytosol] + H+ [cytosol] + Pi [cytosol] + 1-Tridecanoylglycerophosphoethanolamine (C13:0 Pe) [extracellular] | several | - | ATP11C | -
Transport of 1-Myristoylglycerophosphoethanolamine (C14:0 Pe), Vescicular | 1-Myristoylglycerophosphoethanolamine (C14:0 Pe) [extracellular] → 1-Myristoylglycerophosphoethanolamine (C14:0 Pe) [cytosol] | several | 3.6.3.44, 3.6.3.1 | - | -
Transport of 1-Myristoylglycerophosphoethanolamine (C14:0 Pe) (arm) | ATP + H2O + 1-Myristoylglycerophosphoethanolamine (C14:0 Pe) → pmet_PE14_HSABCt | cytosol | - | ATP11A or ATP11C | -
Transport of 1-Myristoylglycerophosphoethanolamine (C14:0 Pe) (No1) | 2.1786e-06 prot_P98196 [extracellular] + pmet_PE14_HSABCt [cytosol] → ADP [cytosol] + H+ [cytosol] + Pi [cytosol] + 1-Myristoylglycerophosphoethanolamine (C14:0 Pe) [extracellular] | several | - | ATP11A | -

Subsystem: Transport reactions